Transport, periplasmatic in Acinetobacter baumannii ABNIH3 (part 2 of 2)
Subsystem of AGORA2 Acinetobacter baumannii ABNIH3, a genome-scale metabolic model of Acinetobacter baumannii ABNIH3, version 2.01. It holds 305 reactions.

- Glycylproline [extracellular space] <=> Glycylproline [periplasm]. Glycylproline diffusion extracellular to periplasm, no gene assigned.
- ATP [cytosol] + Glycylproline [periplasm] + H2O [cytosol] => ADP [cytosol] + Glycylproline [cytosol] + H+ [cytosol] + phosphate [cytosol]. Glycyl-L-proline transport via ABC system, periplasmatic, no gene assigned.
- Glycyl-L-tyrosine [extracellular space] <=> Glycyl-L-tyrosine [periplasm]. Glycyl-L-tyrosine diffusion extracellular to periplasm, no gene assigned.
- ATP [cytosol] + Glycyl-L-tyrosine [periplasm] + H2O [cytosol] => ADP [cytosol] + Glycyl-L-tyrosine [cytosol] + H+ [cytosol] + phosphate [cytosol]. Glycyl-L-tyrosine transport via ABC system, periplasmatic, no gene assigned.
- Glycine [extracellular space] <=> Glycine [periplasm]. Glycine diffusion extracellular to periplasm, no gene assigned.
- Glycine [periplasm] + H+ [periplasm] <=> Glycine [cytosol] + H+ [cytosol]. Glycine Reversible Transport via Proton Symport, periplasmatic, no gene assigned.
- H2O [extracellular space] <=> H2O [periplasm]. Water diffusion extracellular to periplasm, no gene assigned.
- H2O [periplasm] <=> H2O [cytosol]. H2O Transport via Diffusion, periplasmatic, no gene assigned.
- Malonate [extracellular space] <=> Malonate [periplasm]. Malonate diffusion extracellular to periplasm, no gene assigned.
- Malonate [periplasm] + Sodium [periplasm] <=> Malonate [cytosol] + Sodium [cytosol]. Transport of malonate [extraorganism-cytosol](secondary symport), periplasmatic, no gene assigned.
- Hexadecanoate (n-C16:0) [extracellular space] <=> Hexadecanoate (n-C16:0) [periplasm]. Hexadecanoate (n-C16:0) diffusion extracellular to periplasm, no gene assigned.
- H+ [periplasm] + Hexadecanoate (n-C16:0) [periplasm] => H+ [cytosol] + Hexadecanoate (n-C16:0) [cytosol]. Hexadecanoate transport via proton symport, periplasmatic, no gene assigned.
- hexanesulfonate [extracellular space] <=> hexanesulfonate [periplasm]. hexanesulfonate diffusion extracellular to periplasm, no gene assigned.
- ATP [cytosol] + H2O [cytosol] + hexanesulfonate [periplasm] => ADP [cytosol] + H+ [cytosol] + hexanesulfonate [cytosol] + phosphate [cytosol]. hexanesulfonate transport via ABC system, periplasmatic, no gene assigned.
- ATP [cytosol] + H2O [cytosol] + Hg2+ [cytosol] => ADP [cytosol] + H+ [cytosol] + Hg2+ [periplasm] + phosphate [cytosol]. Mercury (Hg+2) ABC transporter, periplasmatic, no gene assigned.
- Hg2+ [extracellular space] <=> Hg2+ [periplasm]. Hg2+ diffusion extracellular to periplasm, no gene assigned.
- L-histidine [extracellular space] <=> L-histidine [periplasm]. L-histidine diffusion extracellular to periplasm, no gene assigned.
- L-histidine [cytosol] <=> L-histidine [periplasm]. Transport of L-Histidine by Y+ Transporter, periplasmatic, no gene assigned.
- ATP [cytosol] + H2O [cytosol] + L-histidine [periplasm] => ADP [cytosol] + H+ [cytosol] + L-histidine [cytosol] + phosphate [cytosol]. L-histidine transport via ABC system, periplasmatic (EC 3.6.3.21), no gene assigned.
- H+ [periplasm] + L-histidine [periplasm] => H+ [cytosol] + L-histidine [cytosol]. L histidine transport in via proton symport, periplasmatic, no gene assigned.
- Hypoxanthine [extracellular space] <=> Hypoxanthine [periplasm]. Hypoxanthine diffusion extracellular to periplasm, no gene assigned.
- Hypoxanthine [periplasm] <=> Hypoxanthine [cytosol]. Hypoxanthine Transport, periplasmatic, no gene assigned.
- H+ [extracellular space] <=> H+ [periplasm]. proton diffusion extracellular to periplasm, no gene assigned.
- L-isoleucine [extracellular space] <=> L-isoleucine [periplasm]. L-isoleucine diffusion extracellular to periplasm, no gene assigned.
- H+ [periplasm] + L-isoleucine [periplasm] <=> H+ [cytosol] + L-isoleucine [cytosol]. L-isoleucine reversible transport via proton symport, periplasmatic, no gene assigned.
- Isethionic acid [extracellular space] <=> Isethionic acid [periplasm]. Isethionic acid diffusion extracellular to periplasm, no gene assigned.
- ATP [cytosol] + H2O [cytosol] + Isethionic acid [periplasm] => ADP [cytosol] + H+ [cytosol] + Isethionic acid [cytosol] + phosphate [cytosol]. isethionate transport via ABC system, periplasmatic, no gene assigned.
- D-lactate [extracellular space] <=> D-lactate [periplasm]. D-lactate diffusion extracellular to periplasm, no gene assigned.
- H+ [periplasm] + D-lactate [periplasm] <=> H+ [cytosol] + D-lactate [cytosol]. D-Lactate Transport via Proton Symport, periplasmatic, no gene assigned.
- L-lactate [extracellular space] <=> L-lactate [periplasm]. L-lactate diffusion extracellular to periplasm, no gene assigned.
- H+ [periplasm] + L-lactate [periplasm] <=> H+ [cytosol] + L-lactate [cytosol]. L-Lactate Reversible Transport via Proton Symport, periplasmatic, no gene assigned.
- L-cysteate(1-) [extracellular space] <=> L-cysteate(1-) [periplasm]. L-cysteate(1-) diffusion extracellular to periplasm, no gene assigned.
- L-cysteate(1-) [periplasm] + ATP [cytosol] + H2O [cytosol] => L-cysteate(1-) [cytosol] + ADP [cytosol] + H+ [cytosol] + phosphate [cytosol]. L-cysteate transport via ABC system, periplasmatic, no gene assigned.
- L-leucine [extracellular space] <=> L-leucine [periplasm]. L-leucine diffusion extracellular to periplasm, no gene assigned.
- H+ [periplasm] + L-leucine [periplasm] <=> H+ [cytosol] + L-leucine [cytosol]. L-leucine reversible transport via proton symport, periplasmatic, no gene assigned.
- L-lysine [extracellular space] <=> L-lysine [periplasm]. L-lysine diffusion extracellular to periplasm, no gene assigned.
- H+ [periplasm] + L-lysine [cytosol] => H+ [cytosol] + L-lysine [periplasm]. L-lysine transport out via proton antiport (cytoplasm to extracellular), periplasmatic, no gene assigned.
- Maltose [extracellular space] <=> Maltose [periplasm]. Maltose diffusion extracellular to periplasm, no gene assigned.
- Maltose [periplasm] + Phosphoenolpyruvate [cytosol] => Maltose 6-phosphate [cytosol] + Pyruvate [cytosol]. maltose transport via PEP:Pyr PTS, periplasmatic, no gene assigned.
- L-malate [extracellular space] <=> L-malate [periplasm]. (S)-malate(2-) diffusion extracellular to periplasm, no gene assigned.
- 2 H+ [periplasm] + L-malate [periplasm] => 2 H+ [cytosol] + L-malate [cytosol]. Malate transport via proton symport (2 H), periplasmatic, no gene assigned.
- H+ [periplasm] + L-malate [periplasm] <=> H+ [cytosol] + L-malate [cytosol]. L-malate reversible transport via proton symport, periplasmatic, no gene assigned.
- D-Mannose [extracellular space] <=> D-Mannose [periplasm]. D-Mannose diffusion extracellular to periplasm, no gene assigned.
- D-Mannose [periplasm] + Phosphoenolpyruvate [cytosol] => D-Mannose 6-phosphate [cytosol] + Pyruvate [cytosol]. D-mannose transport via PEP:Pyr PTS, periplasmatic, no gene assigned.
- methanol [extracellular space] <=> methanol [periplasm]. methanol diffusion extracellular to periplasm, no gene assigned.
- methanol [periplasm] <=> methanol [cytosol]. Methanol Diffusion, periplasmatic, no gene assigned.
- L-methionyl-L-alanine [extracellular space] <=> L-methionyl-L-alanine [periplasm]. L-methionyl-L-alanine diffusion extracellular to periplasm, no gene assigned.
- ATP [cytosol] + H2O [cytosol] + L-methionyl-L-alanine [periplasm] => ADP [cytosol] + H+ [cytosol] + L-methionyl-L-alanine [cytosol] + phosphate [cytosol]. L-methionyl-L-alanine transport via ABC system, periplasmatic, no gene assigned.
- L-methionine-R-sulfoxide [extracellular space] <=> L-methionine-R-sulfoxide [periplasm]. L-methionine-R-sulfoxide diffusion extracellular to periplasm, no gene assigned.
- ATP [cytosol] + H2O [cytosol] + L-methionine-R-sulfoxide [periplasm] => ADP [cytosol] + H+ [cytosol] + L-methionine-R-sulfoxide [cytosol] + phosphate [cytosol]. L-methionine R-oxide transport via ABC system, periplasmatic, no gene assigned.
- L-Methionine Sulfoxide [extracellular space] <=> L-Methionine Sulfoxide [periplasm]. L-Methionine Sulfoxide diffusion extracellular to periplasm, no gene assigned.
- ATP [cytosol] + H2O [cytosol] + L-Methionine Sulfoxide [periplasm] => ADP [cytosol] + H+ [cytosol] + L-Methionine Sulfoxide [cytosol] + phosphate [cytosol]. L-methionine S-oxide transport via ABC system, periplasmatic, no gene assigned.
- D-Methionine [extracellular space] <=> D-Methionine [periplasm]. D-Methionine diffusion extracellular to periplasm, no gene assigned.
- ATP [cytosol] + H2O [cytosol] + D-Methionine [periplasm] => ADP [cytosol] + H+ [cytosol] + D-Methionine [cytosol] + phosphate [cytosol]. D-methionine transport via ABC system, periplasmatic, no gene assigned.
- L-methionine [extracellular space] <=> L-methionine [periplasm]. L-methionine diffusion extracellular to periplasm, no gene assigned.
- ATP [cytosol] + H2O [cytosol] + L-methionine [periplasm] => ADP [cytosol] + H+ [cytosol] + L-methionine [cytosol] + phosphate [cytosol]. L-methionine transport via ABC system, periplasmatic, no gene assigned.
- magnesium [extracellular space] <=> magnesium [periplasm]. magnesium diffusion extracellular to periplasm, no gene assigned.
- ATP [cytosol] + H2O [cytosol] + magnesium [periplasm] => ADP [cytosol] + H+ [cytosol] + magnesium [cytosol] + phosphate [cytosol]. magnesium transport via ABC system, periplasmatic, no gene assigned.
- magnesium [cytosol] <=> magnesium [periplasm]. magnesium transport in/out via permease (no H+), periplasmatic, no gene assigned.
- Menaquinone 8 [cytosol] <=> Menaquinone 8 [periplasm]. Menaquinone Secretion/ Uptake (Menaquinone 8), periplasmatic, no gene assigned.
- Menaquinone 8 [extracellular space] <=> Menaquinone 8 [periplasm]. Menaquinone 8 diffusion extracellular to periplasm, no gene assigned.
- Mn2+ [extracellular space] <=> Mn2+ [periplasm]. Mn2+ diffusion extracellular to periplasm, no gene assigned.
- H+ [periplasm] + Mn2+ [periplasm] => H+ [cytosol] + Mn2+ [cytosol]. manganese transport in via proton symport, periplasmatic, no gene assigned.
- D-Mannitol [extracellular space] <=> D-Mannitol [periplasm]. D-Mannitol diffusion extracellular to periplasm, no gene assigned.
- D-Mannitol [periplasm] + Phosphoenolpyruvate [cytosol] => D-Mannitol 1-phosphate [cytosol] + Pyruvate [cytosol]. mannitol transport via PEP:Pyr PTS, periplasmatic, no gene assigned.
- 3-(n-Morpholino)Propanesulfonic Acid [extracellular space] <=> 3-(n-Morpholino)Propanesulfonic Acid [periplasm]. 3-(n-Morpholino)Propanesulfonic Acid diffusion extracellular to periplasm, no gene assigned.
- ATP [cytosol] + H2O [cytosol] + 3-(n-Morpholino)Propanesulfonic Acid [periplasm] => ADP [cytosol] + H+ [cytosol] + 3-(n-Morpholino)Propanesulfonic Acid [cytosol] + phosphate [cytosol]. MOPS transport via ABC system, periplasmatic, no gene assigned.
- methanesulfonate [extracellular space] <=> methanesulfonate [periplasm]. methanesulfonate diffusion extracellular to periplasm, no gene assigned.
- ATP [cytosol] + H2O [cytosol] + methanesulfonate [periplasm] => ADP [cytosol] + H+ [cytosol] + methanesulfonate [cytosol] + phosphate [cytosol]. methanesulfonate transport via ABC system (periplasm), periplasmatic, no gene assigned.
- Sodium [extracellular space] <=> Sodium [periplasm]. Sodium diffusion extracellular to periplasm, no gene assigned.
- Nicotinate [extracellular space] <=> Nicotinate [periplasm]. Nicotinate diffusion extracellular to periplasm, no gene assigned.
- Nicotinate [periplasm] => Nicotinate [cytosol]. Uptake of Nicotinic Acid , periplasmatic, no gene assigned.
- Nitrosochloramphenicol [extracellular space] <=> Nitrosochloramphenicol [periplasm]. Nitrosochloramphenicol diffusion extracellular to periplasm, no gene assigned.
- Nitrosochloramphenicol [periplasm] <=> Nitrosochloramphenicol [cytosol]. Nitrosochloramphenicol transport, reversible, hypothetical reaction, periplasmatic, no gene assigned.
- Ammonium [periplasm] <=> Ammonium [cytosol]. Transport of Ammonium ion, periplasmatic, no gene assigned.
- Ammonium [extracellular space] <=> Ammonium [periplasm]. Ammonium diffusion extracellular to periplasm, no gene assigned.
- Nitrite [extracellular space] <=> Nitrite [periplasm]. Nitrite diffusion extracellular to periplasm, no gene assigned.
- Nitrate [extracellular space] <=> Nitrate [periplasm]. Nitrate diffusion extracellular to periplasm, no gene assigned.
- ATP [cytosol] + H2O [cytosol] + Nitrate [periplasm] => ADP [cytosol] + H+ [cytosol] + Nitrate [cytosol] + phosphate [cytosol]. nitrate transport via ABC system, periplasmatic (EC 3.6.3.26), no gene assigned.
- H+ [periplasm] + Nitrate [periplasm] => H+ [cytosol] + Nitrate [cytosol]. nitrate transport in via proton symport, periplasmatic, no gene assigned.
- Nitrazepam, Benzalin, Neozepam [extracellular space] <=> Nitrazepam, Benzalin, Neozepam [periplasm]. Nitrazepam, Benzalin, Neozepam diffusion extracellular to periplasm, no gene assigned.
- Nitrazepam, Benzalin, Neozepam [periplasm] <=> Nitrazepam, Benzalin, Neozepam [cytosol]. Nitrazepam transport, reversible, hypothetical reaction, periplasmatic, no gene assigned.
- O2 [periplasm] => O2 [cytosol]. O2 transport in via diffusion, periplasmatic, no gene assigned.
- O2 [extracellular space] <=> O2 [periplasm]. O2 diffusion extracellular to periplasm, no gene assigned.
- octadecanoate (n-C18:0) [extracellular space] <=> octadecanoate (n-C18:0) [periplasm]. octadecanoate (n-C18:0) diffusion extracellular to periplasm, no gene assigned.
- H+ [periplasm] + octadecanoate (n-C18:0) [periplasm] => H+ [cytosol] + octadecanoate (n-C18:0) [cytosol]. Octadecanoate transport via proton symport, periplasmatic, no gene assigned.
- oxalate(2-) [cytosol] => oxalate(2-) [periplasm]. Oxalate secretion by diffusion, periplasmatic, no gene assigned.
- oxalate(2-) [extracellular space] <=> oxalate(2-) [periplasm]. oxalate(2-) diffusion extracellular to periplasm, no gene assigned.
- phenylacetate [extracellular space] <=> phenylacetate [periplasm]. phenylacetate diffusion extracellular to periplasm, no gene assigned.
- H+ [periplasm] + phenylacetate [periplasm] <=> H+ [cytosol] + phenylacetate [cytosol]. phenylacetate transport in via proton symporter, periplasmatic, no gene assigned.
- Lead [extracellular space] <=> Lead [periplasm]. Lead diffusion extracellular to periplasm, no gene assigned.
- ATP [cytosol] + H2O [cytosol] + Lead [cytosol] => ADP [cytosol] + H+ [cytosol] + Lead [periplasm] + phosphate [cytosol]. Lead (Pb+2) ABC transporter, periplasmatic, no gene assigned.
- Protoheme [extracellular space] <=> Protoheme [periplasm]. Protoheme diffusion extracellular to periplasm, no gene assigned.
- ATP [cytosol] + H2O [cytosol] + Protoheme [periplasm] => ADP [cytosol] + H+ [cytosol] + Protoheme [cytosol] + phosphate [cytosol]. Heme transport via ABC system, periplasmatic, no gene assigned.
- L-phenylalanine [extracellular space] <=> L-phenylalanine [periplasm]. L-phenylalanine diffusion extracellular to periplasm, no gene assigned.
- H+ [periplasm] + L-phenylalanine [periplasm] => H+ [cytosol] + L-phenylalanine [cytosol]. L-phenylalanine transport via proton symport, periplasmatic, no gene assigned.
- L-phenylalanine [periplasm] <=> L-phenylalanine [cytosol]. Transport of L-Phenylalanine  via Diffusion, periplasmatic, no gene assigned.
- keto-phenylpyruvate [extracellular space] <=> keto-phenylpyruvate [periplasm]. keto-phenylpyruvate diffusion extracellular to periplasm, no gene assigned.
- H+ [periplasm] + keto-phenylpyruvate [periplasm] <=> H+ [cytosol] + keto-phenylpyruvate [cytosol]. Phenylpyruvate transport in via proton symport reversible, periplasmatic, no gene assigned.
- Pimelate [extracellular space] <=> Pimelate [periplasm]. Pimelate diffusion extracellular to periplasm, no gene assigned.
- Pimelate [periplasm] <=> Pimelate [cytosol]. pimelate transport via diffusion, reversible, periplasmatic, no gene assigned.
- ATP [cytosol] + H2O [cytosol] + phosphate [periplasm] => ADP [cytosol] + H+ [cytosol] + 2 phosphate [cytosol]. phosphate transport via ABC system, periplasmatic, no gene assigned.
- H+ [periplasm] + phosphate [periplasm] => H+ [cytosol] + phosphate [cytosol]. PIt6b irreversible, periplasmatic, no gene assigned.
- 3 Sodium [periplasm] + phosphate [periplasm] => 3 Sodium [cytosol] + phosphate [cytosol]. PIt7ir, periplasmatic, no gene assigned.
- phosphate [extracellular space] <=> phosphate [periplasm]. hydrogenphosphate diffusion extracellular to periplasm, no gene assigned.
- (R)-Pantothenate [extracellular space] <=> (R)-Pantothenate [periplasm]. (R)-Pantothenate diffusion extracellular to periplasm, no gene assigned.
- Sodium [periplasm] + (R)-Pantothenate [periplasm] => Sodium [cytosol] + (R)-Pantothenate [cytosol]. Pantothenate sodium symporter, periplasmatic, no gene assigned.
- H+ [cytosol] + Diphosphate [cytosol] => H+ [periplasm] + Diphosphate [periplasm]. Diphosphate export via proton symport, periplasmatic, no gene assigned.
- Diphosphate [extracellular space] <=> Diphosphate [periplasm]. Diphosphate diffusion extracellular to periplasm, no gene assigned.
- L-proline [extracellular space] <=> L-proline [periplasm]. L-proline diffusion extracellular to periplasm, no gene assigned.
- L-proline [periplasm] <=> L-proline [cytosol]. Transport of Proline via Pat4, periplasmatic, no gene assigned.
- ATP [cytosol] + H2O [cytosol] + L-proline [periplasm] => ADP [cytosol] + H+ [cytosol] + phosphate [cytosol] + L-proline [cytosol]. L-proline transport via ABC system, periplasmatic, no gene assigned.
- H+ [periplasm] + L-proline [periplasm] => H+ [cytosol] + L-proline [cytosol]. L proline transport in via proton symport, periplasmatic, no gene assigned.
- Sodium [periplasm] + L-proline [periplasm] => Sodium [cytosol] + L-proline [cytosol]. Na+/Proline-L Symporter, periplasmatic, no gene assigned.
- Riboflavin [extracellular space] <=> Riboflavin [periplasm]. Riboflavin diffusion extracellular to periplasm, no gene assigned.
- H+ [periplasm] + Riboflavin [periplasm] <=> H+ [cytosol] + Riboflavin [cytosol]. riboflavin transport in via proton symport reversible, periplasmatic, no gene assigned.
- Salicin [extracellular space] <=> Salicin [periplasm]. Salicin diffusion extracellular to periplasm, no gene assigned.
- Phosphoenolpyruvate [cytosol] + Salicin [periplasm] => Pyruvate [cytosol] + Salicin 6-phosphate [cytosol]. salicin transport via PEP:Pyr PTS, periplasmatic, no gene assigned.
- D-glucitol [extracellular space] <=> D-glucitol [periplasm]. D-glucitol diffusion extracellular to periplasm, no gene assigned.
- Phosphoenolpyruvate [cytosol] + D-glucitol [periplasm] => Pyruvate [cytosol] + D-Sorbitol 6-phosphate [cytosol]. D sorbitol transport via PEPPyr PTS, periplasmatic, no gene assigned.
- D-serine [extracellular space] <=> D-serine [periplasm]. D-serine diffusion extracellular to periplasm, no gene assigned.
- H+ [periplasm] + D-serine [periplasm] <=> H+ [cytosol] + D-serine [cytosol]. d_Serine transport via proton symport, periplasmatic, no gene assigned.
- L-serine [extracellular space] <=> L-serine [periplasm]. L-serine diffusion extracellular to periplasm, no gene assigned.
- H+ [periplasm] + L-serine [periplasm] <=> H+ [cytosol] + L-serine [cytosol]. L-serine reversible transport via proton symport, periplasmatic, no gene assigned.
- sulfate [extracellular space] <=> sulfate [periplasm]. sulfate diffusion extracellular to periplasm, no gene assigned.
- H+ [periplasm] + sulfate [periplasm] <=> H+ [cytosol] + sulfate [cytosol]. sulfate transport in via proton symport, periplasmatic, no gene assigned.
- ATP [cytosol] + H2O [cytosol] + sulfate [periplasm] => ADP [cytosol] + H+ [cytosol] + phosphate [cytosol] + sulfate [cytosol]. sulfate transport via ABC system, periplasmatic (EC 3.6.3.25), no gene assigned.
- Spermidine [extracellular space] <=> Spermidine [periplasm]. Spermidine diffusion extracellular to periplasm, no gene assigned.
- ATP [cytosol] + H2O [cytosol] + Spermidine [periplasm] => ADP [cytosol] + H+ [cytosol] + phosphate [cytosol] + Spermidine [cytosol]. spermidine transport via ABC system, periplasmatic (EC 3.6.3.31), no gene assigned.
- Succinate [extracellular space] <=> Succinate [periplasm]. Succinate diffusion extracellular to periplasm, no gene assigned.
- 2 H+ [periplasm] + Succinate [periplasm] => 2 H+ [cytosol] + Succinate [cytosol]. succinate transport via proton symport (2 H), periplasmatic, no gene assigned.
- Succinate [cytosol] <=> Succinate [periplasm]. Succinate transport via diffusion, periplasmatic, no gene assigned.
- Sucrose [extracellular space] <=> Sucrose [periplasm]. Sucrose diffusion extracellular to periplasm, no gene assigned.
- Phosphoenolpyruvate [cytosol] + Sucrose [periplasm] => Pyruvate [cytosol] + Sucrose 6-phosphate [cytosol]. sucrose transport via PEP:Pyr PTS, periplasmatic, no gene assigned.
- sulfoacetate [extracellular space] <=> sulfoacetate [periplasm]. sulfoacetate diffusion extracellular to periplasm, no gene assigned.
- ATP [cytosol] + H2O [cytosol] + sulfoacetate [periplasm] => ADP [cytosol] + H+ [cytosol] + phosphate [cytosol] + sulfoacetate [cytosol]. sulfoacetate transport via ABC system, periplasmatic, no gene assigned.
- Taurine [extracellular space] <=> Taurine [periplasm]. Taurine diffusion extracellular to periplasm, no gene assigned.
- ATP [cytosol] + H2O [cytosol] + Taurine [periplasm] => ADP [cytosol] + H+ [cytosol] + phosphate [cytosol] + Taurine [cytosol]. taurine transport via ABC system, periplasmatic (EC 3.6.3.36), no gene assigned.
- Thiamin [extracellular space] <=> Thiamin [periplasm]. Thiamin diffusion extracellular to periplasm, no gene assigned.
- H+ [cytosol] + Thiamin [periplasm] <=> H+ [periplasm] + Thiamin [cytosol]. Thiamine Transport in via Proton Antiport, periplasmatic, no gene assigned.
- Trehalose [extracellular space] <=> Trehalose [periplasm]. Trehalose diffusion extracellular to periplasm, no gene assigned.
- Phosphoenolpyruvate [cytosol] + Trehalose [periplasm] => Pyruvate [cytosol] + alpha,alpha-Trehalose 6-phosphate [cytosol]. trehalose transport via PEP:Pyr PTS, periplasmatic (EC 2.7.1.69), no gene assigned.
- L-tryptophan [extracellular space] <=> L-tryptophan [periplasm]. L-tryptophan diffusion extracellular to periplasm, no gene assigned.
- H+ [periplasm] + L-tryptophan [periplasm] <=> H+ [cytosol] + L-tryptophan [cytosol]. L-tryptophan reversible transport via proton symport, periplasmatic, no gene assigned.
- thiosulfate(2-) [extracellular space] <=> thiosulfate(2-) [periplasm]. thiosulfate(2-) diffusion extracellular to periplasm, no gene assigned.
- ATP [cytosol] + H2O [cytosol] + thiosulfate(2-) [periplasm] => ADP [cytosol] + H+ [cytosol] + phosphate [cytosol] + thiosulfate(2-) [cytosol]. thiosulfate transport via ABC system, periplasmatic (EC 3.6.3.25), no gene assigned.
- tetradecanoate (n-C14:0) [extracellular space] <=> tetradecanoate (n-C14:0) [periplasm]. tetradecanoate (n-C14:0) diffusion extracellular to periplasm, no gene assigned.
- H+ [periplasm] + tetradecanoate (n-C14:0) [periplasm] => H+ [cytosol] + tetradecanoate (n-C14:0) [cytosol]. Tetradecanoate transport via proton symport, periplasmatic, no gene assigned.
- L-tyrosine [extracellular space] <=> L-tyrosine [periplasm]. L-tyrosine diffusion extracellular to periplasm, no gene assigned.
- H+ [periplasm] + L-tyrosine [periplasm] <=> H+ [cytosol] + L-tyrosine [cytosol]. L-tyrosine reversible transport via proton symport, periplasmatic, no gene assigned.
- uracil [extracellular space] <=> uracil [periplasm]. uracil diffusion extracellular to periplasm, no gene assigned.
- H+ [periplasm] + uracil [periplasm] => H+ [cytosol] + uracil [cytosol]. uracil transport in via proton symport, periplasmatic, no gene assigned.
- L-valine [extracellular space] <=> L-valine [periplasm]. L-valine diffusion extracellular to periplasm, no gene assigned.
- H+ [periplasm] + L-valine [periplasm] <=> H+ [cytosol] + L-valine [cytosol]. L-valine reversible transport via proton symport, periplasmatic, no gene assigned.
- Xanthine [extracellular space] <=> Xanthine [periplasm]. Xanthine diffusion extracellular to periplasm, no gene assigned.
- H+ [periplasm] + Xanthine [periplasm] => H+ [cytosol] + Xanthine [cytosol]. xanthine transport in via proton symport, periplasmatic, no gene assigned.